One subsystem of Path2Models BMID000000140884, a genome-scale metabolic model of Synechococcus elongatus (strain PCC 7942): 18 reactions and 12 genes.
The model assigns no subsystems; reactions are grouped by the KEGG pathway of their KEGG reaction, so a group may be only a fragment of its pathway. Arrows are two-way because the pipeline did not curate directions.

reaction | equation | compartment | EC | gene rule | PMID
1-Deoxy-D-xylulose-5-phosphate pyruvate-lyase (carboxylating) | H(+) + pyruvate + D-glyceraldehyde 3-phosphate ⇌ CO(2) + 1-deoxy-D-xylulose 5-phosphate(2-) | intracellular | 2.2.1.7 | Synpcc7942_0430 | -
1-Deoxy-D-xylulose-5-phosphate isomeroreductase | H(+) + NADPH + 1-deoxy-D-xylulose 5-phosphate(2-) ⇌ 2-C-methyl-D-erythritol 4-phosphate(2-) + NADP(+) | intracellular | 1.1.1.267 | Synpcc7942_1513 | -
CTP: 2-C-Methyl-D-erythritol 4-phosphate cytidylyltransferase | H(+) + diphosphate(3-) + 4-CDP-2-C-methyl-D-erythritol(2-) ⇌ H(+) + 2-C-methyl-D-erythritol 4-phosphate(2-) + CTP(3-) | intracellular | 2.7.7.60 | Synpcc7942_0681 | -
dimethyallyl diphosphate:NADP+ oxidoreductase | Dimethylallyl diphosphate + H2O + NADP(+) ⇌ H(+) + NADPH + 1-hydroxy-2-methyl-2-(E)-butenyl 4-diphosphate | intracellular | 1.17.1.2 | Synpcc7942_0073 | -
(E)-4-hydroxy-3-methylbut-2-en-1-yl-diphosphate:oxidized ferredoxin oxidoreductase (hydrating) | H(+) + 2-C-methyl-D-erythritol 2,4-cyclic diphosphate(2-) + 2 reduced ferredoxin ⇌ 2 oxidized ferredoxin + H2O + 1-hydroxy-2-methyl-2-(E)-butenyl 4-diphosphate | intracellular | 1.17.7.1 | Synpcc7942_0713 | -
R08210 | Dimethylallyl diphosphate + H2O + NAD(+) ⇌ H(+) + NADH(2-) + 1-hydroxy-2-methyl-2-(E)-butenyl 4-diphosphate | intracellular | 1.17.1.2 | Synpcc7942_0073 | -
isopentenyl-diphosphate:NAD(P)+ oxidoreductase | H2O + NADP(+) + Isopentenyl diphosphate ⇌ H(+) + NADPH + 1-hydroxy-2-methyl-2-(E)-butenyl 4-diphosphate | intracellular | 1.17.1.2 | Synpcc7942_0073 | -
isopentenyl-diphosphate:NAD+ oxidoreductase | H2O + NAD(+) + Isopentenyl diphosphate ⇌ H(+) + NADH(2-) + 1-hydroxy-2-methyl-2-(E)-butenyl 4-diphosphate | intracellular | 1.17.1.2 | Synpcc7942_0073 | -
geranylgeranyl reductase | H(+) + Geranylgeranyl diphosphate + 3 NADPH ⇌ 3 NADP(+) + Phytyl diphosphate | intracellular | 1.3.1.83 | Synpcc7942_0385 | -
ATP:4-(Cytidine 5'-diphospho)-2-C-methyl-D-erythritol 2-phosphotransferase | H(+) + 4-CDP-2-C-methyl-D-erythritol 2-phosphate + ADP ⇌ 4-CDP-2-C-methyl-D-erythritol(2-) + ATP | intracellular | 2.7.1.148 | Synpcc7942_0310 | -
2-Phospho-4-(cytidine 5'-diphospho)-2-C-methyl-D-erythritol CMP-lyase (cyclizing) | 4-CDP-2-C-methyl-D-erythritol 2-phosphate ⇌ 2-C-methyl-D-erythritol 2,4-cyclic diphosphate(2-) + CMP | intracellular | 4.6.1.12 | Synpcc7942_1170 | -
Isopentenyl-diphosphate delta3-delta2-isomerase | Dimethylallyl diphosphate ⇌ Isopentenyl diphosphate | intracellular | 5.3.3.2 | Synpcc7942_1933 | -
GPPSYN-RXN | Dimethylallyl diphosphate + Isopentenyl diphosphate ⇌ Geranyl diphosphate + diphosphate(3-) | intracellular | 2.5.1.1, 2.5.1.10, 2.5.1.29 | Synpcc7942_0776 | -
Geranyl-diphosphate:isopentenyl-diphosphate geranyltrans-transferase | Geranyl diphosphate + Isopentenyl diphosphate ⇌ diphosphate(3-) + Farnesyl diphosphate | intracellular | 2.5.1.1, 2.5.1.10, 2.5.1.29 | Synpcc7942_0776 | -
(2E,6E)-farnesyl-diphosphate:isopentenyl-diphosphate cistransferase (adding 8 isopentenyl units) | Farnesyl diphosphate + 8 Isopentenyl diphosphate ⇌ 8 diphosphate(3-) + Undecaprenyl diphosphate | intracellular | 2.5.1.31 | Synpcc7942_0264 | -
trans,trans-Farnesyl-diphosphate:isopentenyl-diphosphate farnesyltranstransferase | Farnesyl diphosphate + Isopentenyl diphosphate ⇌ diphosphate(3-) + Geranylgeranyl diphosphate | intracellular | 2.5.1.29 | Synpcc7942_0776 | -
geranylgeranyl-diphosphate:isopentenyl-diphosphate transtransferase (adding 5 isopentenyl units) | H(+) + Geranylgeranyl diphosphate + 5 Isopentenyl diphosphate ⇌ 5 diphosphate(3-) + Solanesyl diphosphate | intracellular | 2.5.1.85 | Synpcc7942_2362 | -
geranyl-diphosphate:isopentenyl-diphosphate transtransferase (adding 7 isopentenyl units) | H(+) + Geranyl diphosphate + 7 Isopentenyl diphosphate ⇌ 7 diphosphate(3-) + Solanesyl diphosphate | intracellular | 2.5.1.84 | Synpcc7942_2362 | -

Genes: Synpcc7942_0430, Synpcc7942_1513, Synpcc7942_0681, Synpcc7942_0310, Synpcc7942_1170, Synpcc7942_0713, Synpcc7942_0073, Synpcc7942_1933, Synpcc7942_0776, Synpcc7942_0264, Synpcc7942_0385, Synpcc7942_2362

Subsystem: Terpenoid backbone biosynthesis